# Biosynthesis of secondary metabolites - Georgenia sp. TF02-10 (part 2 of 2)
KEGG pathway gew01110
Organism: Georgenia sp. TF02-10 (Prokaryotes > Bacteria > Actinomycetota > Georgenia)
Derived from the reference map by orthology, which does not show that the pathway is active here.
Only part of this genome's gene assignments is listed here.

## Further reactions
- Phenylpyruvate <=> L-Phenylalanine. L-Phenylalanine + 2-Oxoglutarate <=> Phenylpyruvate + L-Glutamate (R00694, EC 2.6.1.1, 2.6.1.9). Catalysed by aspartate aminotransferase: MF406_15935; histidinol-phosphate aminotransferase: MF406_07220.
- L-Arogenate <=> L-Phenylalanine. L-Arogenate <=> L-Phenylalanine + H2O + CO2 (R00691, EC 4.2.1.51). Catalysed by prephenate dehydratase: pheA.
- Ultra-long-chain mono-unsaturated trans-2-enoyl-[acyl-carrier protein] <=> Ultra-long-chain mono-unsaturated acyl-[acyl-carrier protein]. Ultra-long-chain mono-unsaturated acyl-[acyl-carrier protein] + NAD+ <=> Ultra-long-chain mono-unsaturated trans-2-enoyl-[acyl-carrier protein] + NADH + H+ (R13269, EC 1.3.1.118). Catalysed by meromycolic acid enoyl-[acyl-carrier protein] reductase: fabI (MF406_07630).
- Ultra-long-chain di-unsaturated trans-2-enoyl-[acyl-carrier protein] <=> Ultra-long-chain di-unsaturated acyl-[acyl-carrier protein]. Ultra-long-chain di-unsaturated acyl-[acyl-carrier protein] + NAD+ <=> Ultra-long-chain di-unsaturated trans-2-enoyl-[acyl-carrier protein] + NADH + H+ (R13273, EC 1.3.1.118). Catalysed by meromycolic acid enoyl-[acyl-carrier protein] reductase: fabI.
- Acetyl-CoA <=> Malonyl-CoA. ATP + Acetyl-CoA + HCO3- <=> ADP + Orthophosphate + Malonyl-CoA (R00742, EC 6.4.1.2). Catalysed by acetyl-CoA/propionyl-CoA/long-chain acyl-CoA carboxylase, biotin carboxylase, biotin carboxyl carrier protein: MF406_05385.
- Acetate <=> Acetyl-CoA. ATP + Acetate + CoA <=> AMP + Diphosphate + Acetyl-CoA (R00235, EC 6.2.1.1). Catalysed by acetyl-CoA synthetase: acs (MF406_02875).
- cis-beta-D-Glucosyl-2-hydroxycinnamate <=> cis-2-Hydroxycinnamate. cis-beta-D-Glucosyl-2-hydroxycinnamate + H2O <=> cis-2-Hydroxycinnamate + D-Glucose (R04998, EC 3.2.1.21). Catalysed by beta-glucosidase: MF406_01030.
- Malonyl-CoA <=> Dodecanoyl-[acyl-carrier protein]. Malonyl-CoA + Acetyl-CoA <=> Dodecanoyl-[acyl-carrier protein] (R11671). Catalysed by 3-oxoacyl-[acyl-carrier protein] reductase: MF406_17130, MF406_18330.
- L-Aspartate <=> Oxaloacetate. L-Aspartate + 2-Oxoglutarate <=> Oxaloacetate + L-Glutamate (R00355, EC 2.6.1.1). Catalysed by aspartate aminotransferase: MF406_15935.
- Phosphoenolpyruvate + Glycerone <=> Pyruvate + Glycerone phosphate (R01012, EC 2.7.1.121). Catalysed by phosphoenolpyruvate---glycerone phosphotransferase subunit DhaK: dhaK (MF406_06515).
- Pyruvate <=> Phosphoenolpyruvate. ATP + Pyruvate <=> ADP + Phosphoenolpyruvate (R00200, EC 2.7.1.40). Catalysed by pyruvate kinase: pyk (MF406_08160).
- Pyruvate <=> Acetyl-CoA. Pyruvate + CoA + NAD+ <=> Acetyl-CoA + CO2 + NADH + H+ (R00209, EC 1.2.1.104). Catalysed by pyruvate dehydrogenase E1 component: aceE (MF406_10900); dihydrolipoyl dehydrogenase: lpdA; pyruvate dehydrogenase E2 component (dihydrolipoyllysine-residue acetyltransferase): sucB (MF406_10540), sucB (MF406_18215).
- L-Tyrosine <=> 3-(4-Hydroxyphenyl)pyruvate. L-Tyrosine + 2-Oxoglutarate <=> 3-(4-Hydroxyphenyl)pyruvate + L-Glutamate (R00734, EC 2.6.1.1, 2.6.1.9). Catalysed by aspartate aminotransferase: MF406_15935; histidinol-phosphate aminotransferase: MF406_07220.
- Dimethylallyl diphosphate <=> tRNA containing 6-isopentenyladenosine. Dimethylallyl diphosphate + tRNA adenine <=> Diphosphate + tRNA containing 6-isopentenyladenosine (R01122, EC 2.5.1.75). Catalysed by tRNA dimethylallyltransferase: miaA (MF406_06935).
- 2-Oxoglutarate <=> Succinyl-CoA. 2-Oxoglutarate + CoA + NAD+ <=> Succinyl-CoA + CO2 + NADH + H+ (R08549, EC 1.2.1.105). Catalysed by dihydrolipoyl dehydrogenase: lpdA.
- L-Glutamate <=> 2-Oxoglutarate. 2 L-Glutamate + NADP+ <=> L-Glutamine + 2-Oxoglutarate + NADPH + H+ (R00114, EC 1.4.1.13). Catalysed by glutamate synthase (NADPH) large chain: gltB (MF406_08150).
- L-Glutamate <=> L-Glutamyl 5-phosphate. ATP + L-Glutamate <=> ADP + L-Glutamyl 5-phosphate (R00239, EC 2.7.2.11). Catalysed by glutamate 5-kinase: proB (MF406_12620).
- N-Acetyl-L-glutamate <=> N-Acetyl-L-glutamate 5-phosphate. ATP + N-Acetyl-L-glutamate <=> ADP + N-Acetyl-L-glutamate 5-phosphate (R02649, EC 2.7.2.8). Catalysed by acetylglutamate kinase: argB (MF406_07355).
- Uroporphyrinogen I <=> Coproporphyrinogen I. Uroporphyrinogen I <=> Coproporphyrinogen I + 4 CO2 (R04972, EC 4.1.1.37). Catalysed by uroporphyrinogen decarboxylase: hemE.
- 3-Phospho-D-glycerate <=> 3-Phospho-D-glyceroyl phosphate. ATP + 3-Phospho-D-glycerate <=> ADP + 3-Phospho-D-glyceroyl phosphate (R01512, EC 2.7.2.3). Catalysed by phosphoglycerate kinase: MF406_08370.
- 3-Phospho-D-glycerate <=> 3-Phosphonooxypyruvate. 3-Phospho-D-glycerate + NAD+ <=> 3-Phosphonooxypyruvate + NADH + H+ (R01513, EC 1.1.1.95). Catalysed by D-3-phosphoglycerate dehydrogenase / 2-oxoglutarate reductase: serA (MF406_06990).
- L-Serine <=> Pyruvate. L-Serine <=> Pyruvate + Ammonia (R00220, EC 4.3.1.19). Catalysed by threonine dehydratase: ilvA (MF406_04985).
- L-Serine <=> O-Phospho-L-serine. O-Phospho-L-serine + H2O <=> L-Serine + Orthophosphate (R00582, EC 3.1.3.3). Catalysed by phosphoserine phosphatase: serB (MF406_07645).
- O-Phospho-L-serine <=> 3-Phosphonooxypyruvate. O-Phospho-L-serine + 2-Oxoglutarate <=> 3-Phosphonooxypyruvate + L-Glutamate (R04173, EC 2.6.1.52). Catalysed by phosphoserine aminotransferase: serC (MF406_03860).
- 2-(2'-Methylthio)ethylmalic acid <=> 3-(2'-Methylthio)ethylmalic acid (R08620, EC 4.2.1.170). Catalysed by 3-isopropylmalate/(R)-2-methylmalate dehydratase large subunit: leuC.
- 2-Oxo-5-methylthiopentanoic acid <=> Homomethionine. 2-Oxo-5-methylthiopentanoic acid + L-Amino acid <=> Homomethionine + 2-Oxo acid (R08622, EC 2.6.1.-). Catalysed by branched-chain amino acid aminotransferase: MF406_13110.
- L-Homocysteine <=> L-Methionine. 5-Methyltetrahydropteroyltri-L-glutamate + L-Homocysteine <=> Tetrahydropteroyltri-L-glutamate + L-Methionine (R04405, EC 2.1.1.14). Catalysed by 5-methyltetrahydropteroyltriglutamate--homocysteine methyltransferase: metE (MF406_01870).
- D-Glycerate <=> 2-Phospho-D-glycerate. D-Glycerate + ATP <=> 2-Phospho-D-glycerate + ADP (R08572, EC 2.7.1.165). Catalysed by glycerate 2-kinase: MF406_00885, MF406_04850.
- 2-Phospho-D-glycerate <=> Phosphoenolpyruvate. 2-Phospho-D-glycerate <=> Phosphoenolpyruvate + H2O (R00658, EC 4.2.1.11). Catalysed by enolase 1/2/3: eno (MF406_04890).
- Ammonia <=> L-Glutamine. L-Glutamine + H2O <=> L-Glutamate + Ammonia (R00256, EC 3.5.1.2, 6.3.5.5). Catalysed by carbamoyl-phosphate synthase small subunit: carA; phosphoribosylformylglycinamidine synthase subunit PurQ / glutaminase: purQ (MF406_17155).
- L-Proline <=> (S)-1-Pyrroline-5-carboxylate. L-Proline + NAD+ <=> (S)-1-Pyrroline-5-carboxylate + NADH + H+ (R01248, EC 1.5.1.2). Catalysed by pyrroline-5-carboxylate reductase: proC (MF406_06500).
- L-Proline <=> (S)-1-Pyrroline-5-carboxylate. L-Proline + NADP+ <=> (S)-1-Pyrroline-5-carboxylate + NADPH + H+ (R01251, EC 1.5.1.2). Catalysed by pyrroline-5-carboxylate reductase: proC.
- ATP + Glycerol <=> ADP + sn-Glycerol 3-phosphate (R00847, EC 2.7.1.30). Catalysed by glycerol kinase: glpK (MF406_16520).
- 1,2-Diacyl-sn-glycerol <=> Phosphatidate. ATP + 1,2-Diacyl-sn-glycerol <=> ADP + Phosphatidate (R02240, EC 2.7.1.107). Catalysed by diacylglycerol kinase (ATP): MF406_09080.
- ADP <=> ATP. ATP + NDP <=> ADP + Nucleoside triphosphate (R00331, EC 2.7.4.6). Catalysed by nucleoside-diphosphate kinase: ndk (MF406_06540).
- L-Ornithine <=> L-Glutamate 5-semialdehyde. L-Ornithine + 2-Oxoglutarate <=> L-Glutamate 5-semialdehyde + L-Glutamate (R00667, EC 2.6.1.13). Catalysed by ornithine--oxo-acid transaminase: rocD (MF406_03895).
- N-Acetyl-L-glutamate 5-semialdehyde <=> N-Acetyl-L-glutamate 5-phosphate. N-Acetyl-L-glutamate 5-semialdehyde + Orthophosphate + NADP+ <=> N-Acetyl-L-glutamate 5-phosphate + NADPH + H+ (R03443, EC 1.2.1.38). Catalysed by N-acetyl-gamma-glutamyl-phosphate reductase: argC (MF406_07345).
- D-Ribulose 5-phosphate <=> D-Xylulose 5-phosphate (R01529, EC 5.1.3.1). Catalysed by ribulose-phosphate 3-epimerase: rpe (MF406_09180).
- 2-Polyprenyl-6-methoxy-1,4-benzoquinone <=> 2-Polyprenyl-3-methyl-6-methoxy-1,4-benzoquinone. 2-Polyprenyl-6-methoxy-1,4-benzoquinone + S-Adenosyl-L-methionine <=> 2-Polyprenyl-3-methyl-6-methoxy-1,4-benzoquinone + S-Adenosyl-L-homocysteine (R08774). Catalysed by demethylmenaquinone methyltransferase / 2-methoxy-6-polyprenyl-1,4-benzoquinol methylase: MF406_16185.
- D-Fructose 1,6-bisphosphate <=> Glycerone phosphate + D-Glyceraldehyde 3-phosphate (R01068, EC 4.1.2.13). Catalysed by fructose-bisphosphate aldolase, class II: MF406_02525.
- D-Glyceraldehyde 3-phosphate <=> Glycerone phosphate (R01015, EC 5.3.1.1). Catalysed by triosephosphate isomerase (TIM): tpiA (MF406_08375).
- D-Glyceraldehyde 3-phosphate <=> 3-Phospho-D-glyceroyl phosphate. D-Glyceraldehyde 3-phosphate + Orthophosphate + NAD+ <=> 3-Phospho-D-glyceroyl phosphate + NADH + H+ (R01061, EC 1.2.1.12). Catalysed by glyceraldehyde 3-phosphate dehydrogenase (phosphorylating): gap (MF406_08365).
- D-Glyceraldehyde 3-phosphate + D-Fructose 6-phosphate <=> D-Erythrose 4-phosphate + D-Xylulose 5-phosphate. D-Fructose 6-phosphate + D-Glyceraldehyde 3-phosphate <=> D-Erythrose 4-phosphate + D-Xylulose 5-phosphate (R01067, EC 2.2.1.1). Catalysed by transketolase: tkt (MF406_08430).
- D-Glyceraldehyde 3-phosphate + Sedoheptulose 7-phosphate <=> D-Xylulose 5-phosphate + D-Ribose 5-phosphate. Sedoheptulose 7-phosphate + D-Glyceraldehyde 3-phosphate <=> D-Ribose 5-phosphate + D-Xylulose 5-phosphate (R01641, EC 2.2.1.1). Catalysed by transketolase: tkt.
- D-Ribose 5-phosphate <=> D-Ribulose 5-phosphate (R01056, EC 5.3.1.6). Catalysed by ribose 5-phosphate isomerase B: MF406_03710.
- D-Glyceraldehyde 3-phosphate + Sedoheptulose 7-phosphate <=> D-Erythrose 4-phosphate + D-Fructose 6-phosphate. Sedoheptulose 7-phosphate + D-Glyceraldehyde 3-phosphate <=> D-Erythrose 4-phosphate + D-Fructose 6-phosphate (R08575, EC 2.2.1.2). Catalysed by transaldolase: tal (MF406_08425).
- D-Fructose 6-phosphate <=> D-Fructose 1,6-bisphosphate. Diphosphate + D-Fructose 6-phosphate <=> Orthophosphate + D-Fructose 1,6-bisphosphate (R00764, EC 2.7.1.90). Catalysed by diphosphate-dependent phosphofructokinase: MF406_10375.
- L-2-Aminoadipate <=> 2-Oxoadipate. L-2-Aminoadipate + 2-Oxoglutarate <=> 2-Oxoadipate + L-Glutamate (R01939, EC 2.6.1.39). Catalysed by 2-aminoadipate transaminase: MF406_01290.
- 2-Oxoadipate <=> Glutaryl-CoA. 2-Oxoadipate + CoA + NAD+ <=> Glutaryl-CoA + CO2 + NADH + H+ (R01933, EC 1.2.1.-). Catalysed by dihydrolipoyl dehydrogenase: lpdA.
- Indole <=> L-Tryptophan. L-Serine + Indole <=> L-Tryptophan + H2O (R00674, EC 4.2.1.20). Catalysed by tryptophan synthase alpha chain: trpA.
- L-Arginine <=> Urea + L-Ornithine. L-Arginine + H2O <=> L-Ornithine + Urea (R00551, EC 3.5.3.1). Catalysed by arginase: MF406_08405.
- Propanoyl-CoA <=> (S)-Methylmalonyl-CoA. ATP + Propanoyl-CoA + HCO3- <=> ADP + Orthophosphate + (S)-Methylmalonyl-CoA (R01859, EC 6.4.1.3). Catalysed by acetyl-CoA/propionyl-CoA/long-chain acyl-CoA carboxylase, biotin carboxylase, biotin carboxyl carrier protein: MF406_05385.
- D-Glucose 1-phosphate <=> alpha-D-Glucose 6-phosphate (R00959, EC 5.4.2.2). Catalysed by phosphoglucomutase: pgm (MF406_02280).
- beta-D-Glucose 6-phosphate <=> D-Glucono-1,5-lactone 6-phosphate. beta-D-Glucose 6-phosphate + NADP+ <=> D-Glucono-1,5-lactone 6-phosphate + NADPH + H+ (R02736, EC 1.1.1.363, 1.1.1.49). Catalysed by glucose-6-phosphate 1-dehydrogenase: zwf (MF406_08415).
- 6-Phospho-D-gluconate <=> D-Ribulose 5-phosphate. 6-Phospho-D-gluconate + NADP+ <=> D-Ribulose 5-phosphate + CO2 + NADPH + H+ (R01528, EC 1.1.1.44). Catalysed by 6-phosphogluconate dehydrogenase: gnd (MF406_01350), gndA (MF406_17185).
- 6-Phospho-D-gluconate <=> D-Ribulose 5-phosphate. 6-Phospho-D-gluconate + NAD+ <=> D-Ribulose 5-phosphate + CO2 + NADH + H+ (R10221, EC 1.1.1.343). Catalysed by 6-phosphogluconate dehydrogenase: gnd, gndA.
- beta-D-Glucose 6-phosphate <=> D-Glucono-1,5-lactone 6-phosphate. beta-D-Glucose 6-phosphate + NAD+ <=> D-Glucono-1,5-lactone 6-phosphate + NADH + H+ (R10907, EC 1.1.1.363). Catalysed by glucose-6-phosphate 1-dehydrogenase: zwf.
- D-Glucose 1-phosphate <=> D-Glucose 6-phosphate (R08639, EC 5.4.2.2). Catalysed by phosphoglucomutase: pgm.
- Starch <=> D-Glucose 1-phosphate. Starch + Orthophosphate <=> Amylose + D-Glucose 1-phosphate (R02111, EC 2.4.1.1). Catalysed by glycogen phosphorylase: glgP (MF406_13445); 4-alpha-glucanotransferase: malQ (MF406_13815).
- Starch <=> Maltose + Dextrin. Starch <=> Dextrin + Maltose (R02112, EC 3.2.1.1, 3.2.1.133). Catalysed by cyclomaltodextrinase / maltogenic alpha-amylase / neopullulanase: MF406_12420; maltose alpha-D-glucosyltransferase / alpha-amylase: treS (MF406_13455).
- Maltodextrin <=> Maltose. Maltodextrin + H2O <=> Maltose (R11262, EC 3.2.1.1, 3.2.1.133). Catalysed by cyclomaltodextrinase / maltogenic alpha-amylase / neopullulanase: MF406_12420; maltose alpha-D-glucosyltransferase / alpha-amylase: treS.
- O-Succinyl-L-homoserine <=> Succinate + L-Cystathionine. O-Succinyl-L-homoserine + L-Cysteine <=> L-Cystathionine + Succinate (R03260, EC 2.5.1.48). Catalysed by cystathionine gamma-synthase: MF406_12910.
- Succinate <=> Succinyl-CoA. ATP + Succinate + CoA <=> ADP + Orthophosphate + Succinyl-CoA (R00405, EC 6.2.1.5). Catalysed by succinyl-CoA synthetase alpha subunit: sucD (MF406_15270); succinyl-CoA synthetase beta subunit: sucC (MF406_15275).
- L-Threonine <=> 2-Oxobutanoate. L-Threonine <=> 2-Oxobutanoate + Ammonia (R00996, EC 4.3.1.19). Catalysed by threonine dehydratase: ilvA.
- Aminofructose 6-phosphate <=> Iminoerythrose 4-phosphate. Aminofructose 6-phosphate + D-Ribose 5-phosphate <=> Iminoerythrose 4-phosphate + Sedoheptulose 7-phosphate (R06590, EC 2.2.1.1). Catalysed by transketolase: tkt.
- IMP <=> 1-(5'-Phosphoribosyl)-5-formamido-4-imidazolecarboxamide. IMP + H2O <=> 1-(5'-Phosphoribosyl)-5-formamido-4-imidazolecarboxamide (R01127, EC 3.5.4.10). Catalysed by phosphoribosylaminoimidazolecarboxamide formyltransferase / IMP cyclohydrolase: purH (MF406_15250).
- Xanthosine 5'-phosphate <=> Xanthine. Xanthosine 5'-phosphate + Diphosphate <=> Xanthine + 5-Phospho-alpha-D-ribose 1-diphosphate (R02142, EC 2.4.2.8). Catalysed by hypoxanthine phosphoribosyltransferase: hpt (MF406_16600).
- Xanthosine <=> Xanthine. Xanthosine + Orthophosphate <=> Xanthine + alpha-D-Ribose 1-phosphate (R02297, EC 2.4.2.1). Catalysed by purine-nucleoside phosphorylase: deoD (MF406_11790).
- Sulfate <=> Adenylyl sulfate. ATP + Sulfate <=> Diphosphate + Adenylyl sulfate (R00529, EC 2.7.7.4). Catalysed by sulfate adenylyltransferase subunit 1: MF406_04835; sulfate adenylyltransferase subunit 2: cysD (MF406_04830); sulfate adenylyltransferase: cysC (MF406_04825).
- Ethanol <=> Acetaldehyde. Ethanol + NAD+ <=> Acetaldehyde + NADH + H+ (R00754, EC 1.1.1.1). Catalysed by acetaldehyde dehydrogenase / alcohol dehydrogenase: adhE (MF406_13670).
- 5-Phosphoribosylamine <=> 5-Phospho-alpha-D-ribose 1-diphosphate. 5-Phosphoribosylamine + Diphosphate + L-Glutamate <=> L-Glutamine + 5-Phospho-alpha-D-ribose 1-diphosphate + H2O (R01072, EC 2.4.2.14). Catalysed by amidophosphoribosyltransferase: purF (MF406_16990), purF (MF406_18535).
- L-Leucine <=> 4-Methyl-2-oxopentanoate. L-Leucine + 2-Oxoglutarate <=> 4-Methyl-2-oxopentanoate + L-Glutamate (R01090, EC 2.6.1.42). Catalysed by branched-chain amino acid aminotransferase: MF406_13110.
- Butanoyl-CoA <=> Crotonoyl-CoA. Butanoyl-CoA + FAD <=> FADH2 + Crotonoyl-CoA (R01175, EC 1.3.3.6). Catalysed by acyl-CoA oxidase: MF406_17115.
- Bilirubin beta-diglucuronide <=> D-Urobilinogen. Bilirubin beta-diglucuronide + 2 H2O + 3 Reduced acceptor <=> D-Urobilinogen + 2 D-Glucuronate + 3 Acceptor (R04979, EC 3.2.1.31). Catalysed by beta-glucuronidase: MF406_08210.
- Prunasin <=> Mandelonitrile. Prunasin + H2O <=> Mandelonitrile + D-Glucose (R02558, EC 3.2.1.21). Catalysed by beta-glucosidase: MF406_01030.
- (R,R)-Butane-2,3-diol <=> (R)-Acetoin. (R,R)-Butane-2,3-diol + NAD+ <=> (R)-Acetoin + NADH + H+ (R02946, EC 1.1.1.4). Catalysed by (R,R)-butanediol dehydrogenase / meso-butanediol dehydrogenase / diacetyl reductase: MF406_00185.
- Prunasin <=> Amygdalin. Prunasin + D-Glucose <=> Amygdalin + H2O (R02985, EC 3.2.1.21). Catalysed by beta-glucosidase: MF406_01030.
- 5-Phosphoribosylamine <=> 5'-Phosphoribosylglycinamide. ATP + 5-Phosphoribosylamine + Glycine <=> ADP + Orthophosphate + 5'-Phosphoribosylglycinamide (R04144, EC 6.3.4.13). Catalysed by phosphoribosylamine---glycine ligase: purD (MF406_17190).
- 5'-Phosphoribosylglycinamide <=> 5'-Phosphoribosyl-N-formylglycinamide. 10-Formyltetrahydrofolate + 5'-Phosphoribosylglycinamide <=> Tetrahydrofolate + 5'-Phosphoribosyl-N-formylglycinamide (R04325, EC 2.1.2.2). Catalysed by phosphoribosylglycinamide formyltransferase 1: purN (MF406_15255).
- 5'-Phosphoribosyl-N-formylglycinamide <=> 2-(Formamido)-N1-(5'-phosphoribosyl)acetamidine. ATP + 5'-Phosphoribosyl-N-formylglycinamide + L-Glutamine + H2O <=> ADP + Orthophosphate + 2-(Formamido)-N1-(5'-phosphoribosyl)acetamidine + L-Glutamate (R04463, EC 6.3.5.3). Catalysed by phosphoribosylformylglycinamidine synthase subunit PurQ / glutaminase: purQ; phosphoribosylformylglycinamidine synthase subunit PurL: purL (MF406_17075).
- 2-(Formamido)-N1-(5'-phosphoribosyl)acetamidine <=> Aminoimidazole ribotide. ATP + 2-(Formamido)-N1-(5'-phosphoribosyl)acetamidine <=> ADP + Orthophosphate + Aminoimidazole ribotide (R04208, EC 6.3.3.1). Catalysed by phosphoribosylformylglycinamidine cyclo-ligase: purM (MF406_16985), purM (MF406_18530).
- 5-Carboxyamino-1-(5-phospho-D-ribosyl)imidazole <=> 1-(5-Phospho-D-ribosyl)-5-amino-4-imidazolecarboxylate (R07405, EC 5.4.99.18). Catalysed by 5-(carboxyamino)imidazole ribonucleotide mutase: purE (MF406_05550), purE (MF406_16945).
- 1-(5-Phospho-D-ribosyl)-5-amino-4-imidazolecarboxylate <=> 1-(5'-Phosphoribosyl)-5-amino-4-(N-succinocarboxamide)-imidazole. ATP + 1-(5-Phospho-D-ribosyl)-5-amino-4-imidazolecarboxylate + L-Aspartate <=> ADP + Orthophosphate + 1-(5'-Phosphoribosyl)-5-amino-4-(N-succinocarboxamide)-imidazole (R04591, EC 6.3.2.6). Catalysed by phosphoribosylaminoimidazole-succinocarboxamide synthase: MF406_17180.
- 1-(5'-Phosphoribosyl)-5-amino-4-(N-succinocarboxamide)-imidazole <=> 1-(5'-Phosphoribosyl)-5-amino-4-imidazolecarboxamide. 1-(5'-Phosphoribosyl)-5-amino-4-(N-succinocarboxamide)-imidazole <=> Fumarate + 1-(5'-Phosphoribosyl)-5-amino-4-imidazolecarboxamide (R04559, EC 4.3.2.2). Catalysed by adenylosuccinate lyase: purB (MF406_17955).
- 1-(5'-Phosphoribosyl)-5-amino-4-imidazolecarboxamide <=> 1-(5'-Phosphoribosyl)-5-formamido-4-imidazolecarboxamide. 10-Formyltetrahydrofolate + 1-(5'-Phosphoribosyl)-5-amino-4-imidazolecarboxamide <=> Tetrahydrofolate + 1-(5'-Phosphoribosyl)-5-formamido-4-imidazolecarboxamide (R04560, EC 2.1.2.3). Catalysed by phosphoribosylaminoimidazolecarboxamide formyltransferase / IMP cyclohydrolase: purH.
- 2-Octaprenyl-6-methoxy-1,4-benzoquinone <=> 2-Octaprenyl-3-methyl-6-methoxy-1,4-benzoquinone. 2-Octaprenyl-6-methoxy-1,4-benzoquinone + S-Adenosyl-L-methionine <=> 2-Octaprenyl-3-methyl-6-methoxy-1,4-benzoquinone + S-Adenosyl-L-homocysteine (R04990). Catalysed by demethylmenaquinone methyltransferase / 2-methoxy-6-polyprenyl-1,4-benzoquinol methylase: MF406_16185.
- meso-2,3-Butanediol <=> (S)-Acetoin. meso-2,3-Butanediol + NAD+ <=> (S)-Acetoin + NADH + H+ (R10504, EC 1.1.1.-). Catalysed by (R,R)-butanediol dehydrogenase / meso-butanediol dehydrogenase / diacetyl reductase: MF406_00185.
- Very-long-chain acyl-CoA <=> Very-long-chain alpha-carboxyacyl-CoA. ATP + Very-long-chain acyl-CoA + HCO3- <=> ADP + Orthophosphate + Very-long-chain alpha-carboxyacyl-CoA (R13256, EC 6.4.1.-). Catalysed by acetyl-CoA/propionyl-CoA/long-chain acyl-CoA carboxylase, biotin carboxylase, biotin carboxyl carrier protein: MF406_05385.
- Links Very-long-chain acyl-[acyl-carrier protein] and Very-long-chain trans-2-enoyl-[acyl-carrier protein]. Very-long-chain acyl-[acyl-carrier protein] + NAD+ <=> Very-long-chain trans-2-enoyl-[acyl-carrier protein] + NADH + H+ (R13265, EC 1.3.1.118). Catalysed by meromycolic acid enoyl-[acyl-carrier protein] reductase: fabI.
- alpha,alpha'-Trehalose 6-phosphate <=> alpha,alpha-Trehalose. alpha,alpha'-Trehalose 6-phosphate + H2O <=> alpha,alpha-Trehalose + Orthophosphate (R02778, EC 3.1.3.12). Catalysed by trehalose 6-phosphate phosphatase: otsB (MF406_03140).
- (S)-3-Methyl-2-oxopentanoic acid + Enzyme N6-(lipoyl)lysine <=> [Dihydrolipoyllysine-residue (2-methylpropanoyl)transferase] S-(2-methylbutanoyl)dihydrolipoyllysine + CO2 (R04225, EC 1.2.4.4). Catalysed by 2-oxoisovalerate dehydrogenase E1 component subunit alpha: pdhA (MF406_17830); 2-oxoisovalerate dehydrogenase E1 component subunit beta: MF406_17825.
- Enzyme N6-(dihydrolipoyl)lysine + NAD+ <=> Enzyme N6-(lipoyl)lysine + NADH + H+ (R07618, EC 1.8.1.4). Catalysed by dihydrolipoyl dehydrogenase: lpdA.
- Long-chain acyl-[acyl-carrier protein] + NAD+ <=> Long-chain trans-2-enoyl-[acyl-carrier protein] + NADH + H+ (R13261, EC 1.3.1.118). Catalysed by meromycolic acid enoyl-[acyl-carrier protein] reductase: fabI.

## Other genes on the map
- ppdK (MF406_16665): pyruvate, orthophosphate dikinase [K01006; EC 2.7.9.1]

## Modules complete in this genome
- Valine/isoleucine biosynthesis, pyruvate => valine / 2-oxobutanoate => isoleucine (M00019)
- Cysteine biosynthesis, serine => cysteine (M00021)
- C10-C20 isoprenoid biosynthesis, bacteria (M00364)
- Histidine biosynthesis, PRPP => histidine (M00026)
- Glyoxylate cycle (M00012)
- C5 isoprenoid biosynthesis, non-mevalonate pathway (M00096)
- Leucine biosynthesis, 2-oxoisovalerate => 2-oxoisocaproate (M00432)
